Pathway: 2-Oxocarboxylic acid metabolism - Ketogulonicigenium vulgare Y25
KEGG pathway kvu01210
Organism: Ketogulonicigenium vulgare Y25 (Prokaryotes > Bacteria > Alphaproteobacteria > Ketogulonicigenium)
Derived from the reference map by orthology, which does not show that the pathway is active here.
Class: Pathway map

## Valine/isoleucine biosynthesis, pyruvate => valine / 2-oxobutanoate => isoleucine (module M00019, complete in this genome)
(1) Pyruvate => (S)-2-Acetolactate. (S)-2-Acetolactate + CO2 <=> 2 Pyruvate (R00226, EC 2.2.1.6). Catalysed by acetolactate synthase I/II/III large subunit: ilvB (EIO_1178); acetolactate synthase I/III small subunit: ilvH (EIO_1177).
(2) (S)-2-Acetolactate <=> 3-Hydroxy-3-methyl-2-oxobutanoic acid (R05071, EC 1.1.1.86). Catalysed by ketol-acid reductoisomerase: EIO_0997.
(3) 3-Hydroxy-3-methyl-2-oxobutanoic acid => (R)-2,3-Dihydroxy-3-methylbutanoate. (R)-2,3-Dihydroxy-3-methylbutanoate + NADP+ <=> 3-Hydroxy-3-methyl-2-oxobutanoic acid + NADPH + H+ (R04440, EC 1.1.1.86). Catalysed by ketol-acid reductoisomerase: EIO_0997.
* Alternative to steps 2-3: (S)-2-Acetolactate => (R)-2,3-Dihydroxy-3-methylbutanoate. (R)-2,3-Dihydroxy-3-methylbutanoate + NADP+ <=> (S)-2-Acetolactate + NADPH + H+ (R04439, EC 1.1.1.86). Catalysed by ketol-acid reductoisomerase: EIO_0997.
(4) (R)-2,3-Dihydroxy-3-methylbutanoate => 3-Methyl-2-oxobutanoic acid. (R)-2,3-Dihydroxy-3-methylbutanoate <=> 3-Methyl-2-oxobutanoic acid + H2O (R04441, EC 4.2.1.9). Catalysed by dihydroxy-acid dehydratase: EIO_0485.
(5) 3-Methyl-2-oxobutanoic acid <=> L-Valine. L-Valine + 2-Oxoglutarate <=> 3-Methyl-2-oxobutanoic acid + L-Glutamate (R01214, EC 2.6.1.42). Catalysed by branched-chain amino acid aminotransferase: EIO_2741, EIO_2780, ilvE (EIO_3016).
(6) New starting compound: 2-Oxobutanoate => (S)-2-Aceto-2-hydroxybutanoate. Pyruvate + 2-Oxobutanoate <=> (S)-2-Aceto-2-hydroxybutanoate + CO2 (R08648, EC 2.2.1.6). Catalysed by acetolactate synthase I/II/III large subunit: ilvB; acetolactate synthase I/III small subunit: ilvH.
(7) (S)-2-Aceto-2-hydroxybutanoate <=> (R)-3-Hydroxy-3-methyl-2-oxopentanoate (R05069, EC 1.1.1.86). Catalysed by ketol-acid reductoisomerase: EIO_0997.
(8) (R)-3-Hydroxy-3-methyl-2-oxopentanoate => (R)-2,3-Dihydroxy-3-methylpentanoate. (R)-2,3-Dihydroxy-3-methylpentanoate + NADP+ <=> (R)-3-Hydroxy-3-methyl-2-oxopentanoate + NADPH + H+ (R05068, EC 1.1.1.86). Catalysed by ketol-acid reductoisomerase: EIO_0997.
(9) (R)-2,3-Dihydroxy-3-methylpentanoate => (S)-3-Methyl-2-oxopentanoic acid. (R)-2,3-Dihydroxy-3-methylpentanoate <=> (S)-3-Methyl-2-oxopentanoic acid + H2O (R05070, EC 4.2.1.9). Catalysed by dihydroxy-acid dehydratase: EIO_0485.
(10) (S)-3-Methyl-2-oxopentanoic acid <=> L-Isoleucine. L-Isoleucine + 2-Oxoglutarate <=> (S)-3-Methyl-2-oxopentanoic acid + L-Glutamate (R02199, EC 2.6.1.42). Catalysed by branched-chain amino acid aminotransferase: EIO_2741, EIO_2780, ilvE.

## Citrate cycle, first carbon oxidation, oxaloacetate => 2-oxoglutarate (module M00010, complete in this genome)
(1) Oxaloacetate + Acetyl-CoA => Citrate. Citrate + CoA <=> Acetyl-CoA + H2O + Oxaloacetate (R00351, EC 2.3.3.1). Catalysed by citrate synthase: EIO_2099.
(2) Citrate => Isocitrate. Citrate <=> cis-Aconitate + H2O (R01325, EC 4.2.1.3). Catalysed by aconitate hydratase A / 2-methylisocitrate dehydratase: EIO_1377. Then: Isocitrate <=> cis-Aconitate + H2O (R01900, EC 4.2.1.3). Catalysed by aconitate hydratase A / 2-methylisocitrate dehydratase: EIO_1377. Alternatively: Citrate <=> Isocitrate (R01324, EC 4.2.1.3). Catalysed by aconitate hydratase A / 2-methylisocitrate dehydratase: EIO_1377.
(3) Isocitrate => 2-Oxoglutarate. Isocitrate + NADP+ <=> Oxalosuccinate + NADPH + H+ (R01899, EC 1.1.1.42). Catalysed by isocitrate dehydrogenase: icd (EIO_1866). Then: Oxalosuccinate <=> 2-Oxoglutarate + CO2 (R00268, EC 1.1.1.42). Catalysed by isocitrate dehydrogenase: icd. Alternatively: Isocitrate + NADP+ <=> 2-Oxoglutarate + CO2 + NADPH + H+ (R00267, EC 1.1.1.42). Catalysed by isocitrate dehydrogenase: icd.

## Leucine biosynthesis, 2-oxoisovalerate => 2-oxoisocaproate (module M00432, complete in this genome)
(1) 3-Methyl-2-oxobutanoic acid + Acetyl-CoA => alpha-Isopropylmalate. alpha-Isopropylmalate + CoA <=> Acetyl-CoA + 3-Methyl-2-oxobutanoic acid + H2O (R01213, EC 2.3.3.13). Catalysed by 2-isopropylmalate synthase: EIO_2228.
(2) alpha-Isopropylmalate => (2R,3S)-3-Isopropylmalate. alpha-Isopropylmalate <=> 2-Isopropylmaleate + H2O (R03968, EC 4.2.1.33). Catalysed by 3-isopropylmalate/(R)-2-methylmalate dehydratase large subunit: EIO_0628; 3-isopropylmalate/(R)-2-methylmalate dehydratase small subunit: leuD (EIO_0629). Then: (2R,3S)-3-Isopropylmalate <=> 2-Isopropylmaleate + H2O (R04001, EC 4.2.1.33). Catalysed by 3-isopropylmalate/(R)-2-methylmalate dehydratase large subunit: EIO_0628; 3-isopropylmalate/(R)-2-methylmalate dehydratase small subunit: leuD.
(3) (2R,3S)-3-Isopropylmalate => 4-Methyl-2-oxopentanoate. (2R,3S)-3-Isopropylmalate + NAD+ <=> (2S)-2-Isopropyl-3-oxosuccinate + NADH + H+ (R04426, EC 1.1.1.85). Catalysed by 3-isopropylmalate dehydrogenase: EIO_0631. Then: 4-Methyl-2-oxopentanoate + CO2 <=> (2S)-2-Isopropyl-3-oxosuccinate (R01652). Non-enzymatic.

## Ornithine biosynthesis, glutamate => ornithine (module M00028, partly present)
(1) L-Glutamate => N-Acetyl-L-glutamate. Acetyl-CoA + L-Glutamate <=> CoA + N-Acetyl-L-glutamate (R00259, EC 2.3.1.1). Catalysed by glutamate N-acetyltransferase / amino-acid N-acetyltransferase: argJ (EIO_2708).
(2) N-Acetyl-L-glutamate => N-Acetyl-L-glutamate 5-phosphate. Reaction R02649. No gene is listed for this step.
(3) N-Acetyl-L-glutamate 5-phosphate => N-Acetyl-L-glutamate 5-semialdehyde. N-Acetyl-L-glutamate 5-semialdehyde + Orthophosphate + NADP+ <=> N-Acetyl-L-glutamate 5-phosphate + NADPH + H+ (R03443, EC 1.2.1.38). Catalysed by N-acetyl-gamma-glutamyl-phosphate reductase: argC (EIO_2104).
(4) N-Acetyl-L-glutamate 5-semialdehyde => N-Acetylornithine. N-Acetylornithine + 2-Oxoglutarate <=> N-Acetyl-L-glutamate 5-semialdehyde + L-Glutamate (R02283, EC 2.6.1.11). Catalysed by acetylornithine/N-succinyldiaminopimelate aminotransferase: argD (EIO_2186).
(5) N-Acetylornithine => L-Ornithine. N-Acetylornithine + L-Glutamate <=> L-Ornithine + N-Acetyl-L-glutamate (R02282, EC 2.3.1.35). Catalysed by glutamate N-acetyltransferase / amino-acid N-acetyltransferase: argJ.

## Isoleucine biosynthesis, pyruvate => 2-oxobutanoate (module M00535, partly present)
(1) Pyruvate => (R)-2-Methylmalate. Reaction R07399. No gene is listed for this step.
(2) (R)-2-Methylmalate => 2-Methylmaleate. (R)-2-Methylmalate <=> 2-Methylmaleate + H2O (R03896, EC 4.2.1.35). Catalysed by 3-isopropylmalate/(R)-2-methylmalate dehydratase large subunit: EIO_0628; 3-isopropylmalate/(R)-2-methylmalate dehydratase small subunit: leuD.
(3) 2-Methylmaleate => D-erythro-3-Methylmalate. 2-Methylmaleate + H2O <=> D-erythro-3-Methylmalate (R03898, EC 4.2.1.35). Catalysed by 3-isopropylmalate/(R)-2-methylmalate dehydratase large subunit: EIO_0628; 3-isopropylmalate/(R)-2-methylmalate dehydratase small subunit: leuD.
(4) D-erythro-3-Methylmalate => 2-Oxobutanoate. 2-Oxobutanoate + CO2 + NADH + H+ <=> D-erythro-3-Methylmalate + NAD+ (R00994, EC 1.1.1.85). Catalysed by 3-isopropylmalate dehydrogenase: EIO_0631.

## Further reactions
* L-Aspartate => 4-Phospho-L-aspartate. ATP + L-Aspartate <=> ADP + 4-Phospho-L-aspartate (R00480, EC 2.7.2.4). Catalysed by aspartate kinase: EIO_0333.
* 4-Phospho-L-aspartate => L-Aspartate 4-semialdehyde. L-Aspartate 4-semialdehyde + Orthophosphate + NADP+ <=> 4-Phospho-L-aspartate + NADPH + H+ (R02291, EC 1.2.1.11). Catalysed by aspartate-semialdehyde dehydrogenase: EIO_0469.
* Links 2-Oxoglutarate + L-Phenylalanine and L-Glutamate + Phenylpyruvate. L-Phenylalanine + 2-Oxoglutarate <=> Phenylpyruvate + L-Glutamate (R00694, EC 2.6.1.1). Catalysed by aspartate aminotransferase: EIO_1187, EIO_1890; aspartate aminotransferase: amt-2 (EIO_0503).
* Links 2-Oxoglutarate + L-Tyrosine and L-Glutamate + 3-(4-Hydroxyphenyl)pyruvate. L-Tyrosine + 2-Oxoglutarate <=> 3-(4-Hydroxyphenyl)pyruvate + L-Glutamate (R00734, EC 2.6.1.1). Catalysed by aspartate aminotransferase: EIO_1187, EIO_1890; aspartate aminotransferase: amt-2.
* 2-Oxoglutarate => Succinyl-CoA. 2-Oxoglutarate + CoA + NAD+ <=> Succinyl-CoA + CO2 + NADH + H+ (R08549, EC 1.2.1.105). Catalysed by 2-oxoglutarate dehydrogenase E1 component: EIO_0115; dihydrolipoyl dehydrogenase: EIO_0111, EIO_0414; 2-oxoglutarate dehydrogenase E2 component (dihydrolipoamide succinyltransferase): EIO_0113.
* 2-Oxoadipate => Glutaryl-CoA. 2-Oxoadipate + CoA + NAD+ <=> Glutaryl-CoA + CO2 + NADH + H+ (R01933, EC 1.2.1.-). Catalysed by dihydrolipoyl dehydrogenase: EIO_0111, EIO_0414; 2-oxoglutarate dehydrogenase E2 component (dihydrolipoamide succinyltransferase): EIO_0113.
* Pyruvate => Acetyl-CoA. Pyruvate + CoA + NAD+ <=> Acetyl-CoA + CO2 + NADH + H+ (R00209, EC 1.2.1.104). Catalysed by pyruvate dehydrogenase E1 component subunit alpha: EIO_1169; pyruvate dehydrogenase E1 component subunit beta: pdhB (EIO_1168); dihydrolipoyl dehydrogenase: EIO_0111, EIO_0414; pyruvate dehydrogenase E2 component (dihydrolipoyllysine-residue acetyltransferase): EIO_1167.
* 3-Methyl-2-oxobutanoic acid => 2-Methylpropanoyl-CoA. 3-Methyl-2-oxobutanoic acid + CoA + NAD+ <=> 2-Methylpropanoyl-CoA + CO2 + NADH + H+ (R01210, EC 1.2.1.25). Catalysed by dihydrolipoyl dehydrogenase: EIO_0111, EIO_0414.
* 2-Oxobutanoate <=> (S)-2-Aminobutanoate. (S)-2-Aminobutanoate + 2-Oxoglutarate <=> 2-Oxobutanoate + L-Glutamate (R10991, EC 2.6.1.42). Catalysed by branched-chain amino acid aminotransferase: EIO_2741, EIO_2780, ilvE.
* (S)-3-Methyl-2-oxopentanoic acid => (S)-2-Methylbutanoyl-CoA. (S)-3-Methyl-2-oxopentanoic acid + CoA + NAD+ <=> (S)-2-Methylbutanoyl-CoA + CO2 + NADH + H+ (R03171, EC 1.2.1.25). Catalysed by dihydrolipoyl dehydrogenase: EIO_0111, EIO_0414.
* Oxaloacetate <=> L-Aspartate. L-Aspartate + 2-Oxoglutarate <=> Oxaloacetate + L-Glutamate (R00355, EC 2.6.1.1). Catalysed by aspartate aminotransferase: EIO_1187, EIO_1890; aspartate aminotransferase: amt-2.
* alpha-Isopropylmalate => (2R,3S)-3-Isopropylmalate. (2R,3S)-3-Isopropylmalate <=> alpha-Isopropylmalate (R10170, EC 4.2.1.33). Catalysed by 3-isopropylmalate/(R)-2-methylmalate dehydratase large subunit: EIO_0628; 3-isopropylmalate/(R)-2-methylmalate dehydratase small subunit: leuD.
* (2R,3S)-3-Isopropylmalate => 4-Methyl-2-oxopentanoate. (2R,3S)-3-Isopropylmalate + NAD+ <=> 4-Methyl-2-oxopentanoate + CO2 + NADH + H+ (R10052, EC 1.1.1.85). Catalysed by 3-isopropylmalate dehydrogenase: EIO_0631.
* 4-Methyl-2-oxopentanoate <=> L-Leucine. L-Leucine + 2-Oxoglutarate <=> 4-Methyl-2-oxopentanoate + L-Glutamate (R01090, EC 2.6.1.42). Catalysed by branched-chain amino acid aminotransferase: EIO_2741, EIO_2780, ilvE.
* 4-Methyl-2-oxopentanoate => 3-Methylbutanoyl-CoA. 4-Methyl-2-oxopentanoate + CoA + NAD+ <=> 3-Methylbutanoyl-CoA + CO2 + NADH + H+ (R01651, EC 1.2.1.25). Catalysed by dihydrolipoyl dehydrogenase: EIO_0111, EIO_0414.
* L-Alanine <=> Pyruvate. L-Alanine + Glyoxylate <=> Pyruvate + Glycine (R00369, EC 2.6.1.44). Catalysed by alanine-glyoxylate transaminase / serine-glyoxylate transaminase / serine-pyruvate transaminase: EIO_2210.
* 2-(2'-Methylthio)ethylmalic acid <=> 3-(2'-Methylthio)ethylmalic acid (R08620, EC 4.2.1.170). Catalysed by 3-isopropylmalate/(R)-2-methylmalate dehydratase large subunit: EIO_0628.
* Links 2-Oxo-5-methylthiopentanoic acid and Homomethionine. 2-Oxo-5-methylthiopentanoic acid + L-Amino acid <=> Homomethionine + 2-Oxo acid (R08622, EC 2.6.1.-). Catalysed by branched-chain amino acid aminotransferase: EIO_2741, EIO_2780, ilvE.
* 2-(3'-Methylthio)propylmalic acid <=> 3-(3'-Methylthio)propylmalic acid (R08624, EC 4.2.1.170). Catalysed by 3-isopropylmalate/(R)-2-methylmalate dehydratase large subunit: EIO_0628.
* Links 2-Oxo-6-methylthiohexanoic acid and Dihomomethionine. 2-Oxo-6-methylthiohexanoic acid + L-Amino acid <=> Dihomomethionine + 2-Oxo acid (R08626, EC 2.6.1.-). Catalysed by branched-chain amino acid aminotransferase: EIO_2741, EIO_2780, ilvE.
* 2-(4'-Methylthio)butylmalic acid <=> 3-(4'-Methylthio)butylmalic acid (R08628, EC 4.2.1.170). Catalysed by 3-isopropylmalate/(R)-2-methylmalate dehydratase large subunit: EIO_0628.
* 2-(5'-Methylthio)pentylmalic acid <=> 3-(5'-Methylthio)pentylmalic acid (R08634, EC 4.2.1.170). Catalysed by 3-isopropylmalate/(R)-2-methylmalate dehydratase large subunit: EIO_0628.
* 2-(6'-Methylthio)hexylmalic acid <=> 3-(6'-Methylthio)hexylmalic acid (R08641, EC 4.2.1.170). Catalysed by 3-isopropylmalate/(R)-2-methylmalate dehydratase large subunit: EIO_0628.
* 2-(7'-Methylthio)heptylmalic acid <=> 3-(7'-Methylthio)heptylmalic acid (R08645, EC 4.2.1.170). Catalysed by 3-isopropylmalate/(R)-2-methylmalate dehydratase large subunit: EIO_0628.

## Modules complete in this genome
* Valine/isoleucine biosynthesis, pyruvate => valine / 2-oxobutanoate => isoleucine (M00019)
* Citrate cycle, first carbon oxidation, oxaloacetate => 2-oxoglutarate (M00010)
* Citrate cycle, second carbon oxidation, 2-oxoglutarate => oxaloacetate (M00011)
* Leucine biosynthesis, 2-oxoisovalerate => 2-oxoisocaproate (M00432)
* Pyruvate oxidation, pyruvate => acetyl-CoA (M00307)
